Reduced_model_CF_ZeLa_P8_Bio148 (LewisLabUCSD/iCHO3K): BUTANOATE METABOLISM
Organism: an organism or community that the file does not name
4 reactions and 9 genes.

1. Butanoyl-CoA:oxygen 2-oxidoreductase (ACOAD1fm), EC 1.3.3.6, 1.3.8.1, 1.3.8.7
   flavin adenine dinucleotide oxidized + butanoyl-coa -> flavin adenine dinucleotide reduced + crotonoyl-coa  (mitochondrion)
   Genes: Acads or Acadm or Acadsb or Acad11 or Acad9

2. (R)-3-Hydroxybutanoate:NAD+ oxidoreductase (BDHm), EC 1.1.1.30
   nicotinamide adenine dinucleotide + (r)-3-hydroxybutanoate <-> proton + nicotinamide adenine dinucleotide - reduced + acetoacetate  (mitochondrion)
   Genes: Bdh1 or Bdh1

3. 2-Hydroxyglutarate:(acceptor) 2-oxidoreductase (HGDm), EC 1.1.99.2
   flavin adenine dinucleotide oxidized + 2-hydroxyglutarate -> 2-oxoglutarate + flavin adenine dinucleotide reduced  (mitochondrion)
   Genes: L2hgdh or D2hgdh

4. HMR_0719
   proton + nicotinamide adenine dinucleotide - reduced + 2-oxoglutarate -> nicotinamide adenine dinucleotide + 2-hydroxyglutarate  (cytosol)
   Genes: Phgdh

Genes: Acads, Acadm, Acadsb, Acad11, Acad9, Bdh1, L2hgdh, D2hgdh, Phgdh